One subsystem of Path2Models BMID000000141723, a genome-scale metabolic model of Neisseria gonorrhoeae (strain NCCP11945): 18 reactions and 18 genes.
The model assigns no subsystems; reactions are grouped by the KEGG pathway of their KEGG reaction, so a group may be only a fragment of its pathway. Arrows are two-way because the pipeline did not curate directions.

1. Biotinyl-5'-AMP:apo-[carboxylase] ligase (AMP-forming), EC 6.3.4.10, 6.3.4.11, 6.3.4.15, 6.3.4.9
   H(+) + AMP + Holo-[carboxylase] <-> biotinyl-5'-AMP + Apo-[carboxylase]  (intracellular)
   Genes: NGK_2238
   KEGG R05145

2. biotin:CoA ligase (AMP-forming), EC 6.2.1.11, 6.3.4.10, 6.3.4.11, 6.3.4.15, 6.3.4.9
   H(+) + ATP + biotin <-> diphosphate(3-) + biotinyl-5'-AMP  (intracellular)
   Genes: NGK_2238
   KEGG R01074

3. 6-Carboxyhyxanoate:CoA ligase (AMP-forming), EC 6.2.1.14
   diphosphate(3-) + AMP + pimeloyl-CoA(5-) <-> CoA + pimelate(2-) + ATP  (intracellular)
   Genes: MetaCyc_GJ73_1786_MONOMER
   KEGG R03209

4. 7,8-Diaminononanoate:carbon-dioxide cyclo-ligase, EC 6.3.3.3
   3 H(+) + dethiobiotin(1-) + ADP + phosphate <-> 7,8-diaminononanoate cation + CO(2) + ATP  (intracellular)
   Genes: NGK_0458 or MetaCyc_GJ73_470_MONOMER or MetaCyc_GJ73_1785_MONOMER
   KEGG R03182

5. 6-Carboxyhexanoyl-CoA:L-alanine C-carboxyhexanoyltransferase (decarboxylating), EC 2.3.1.47
   H(+) + L-alanine zwitterion + pimeloyl-CoA(5-) <-> 8-amino-7-oxononanoic acid zwitterion + CoA + CO(2)  (intracellular)
   Genes: NGK_1753 or MetaCyc_GJ73_1786_MONOMER
   KEGG R03210

6. S-Adenosyl-L-methionine:8-amino-7-oxononanoate aminotransferase, EC 2.6.1.62
   8-amino-7-oxononanoic acid zwitterion + S-adenosyl-L-methionine <-> 7,8-diaminononanoate cation + S-adenosyl-4-methylthio-2-oxobutanoate  (intracellular)
   Genes: NGK_0457 or MetaCyc_GJ73_469_MONOMER
   KEGG R03231

7. RXN-11484.c, EC 2.3.1.47
   8-amino-7-oxononanoic acid zwitterion + CO(2) + holo-[acyl-carrier protein] <-> Pimelyl-[acyl-carrier protein] + L-alanine zwitterion  (intracellular)
   Genes: NGK_1753
   KEGG R10124

8. pimelyl-[acyl-carrier protein] methyl ester hydrolase, EC 3.1.1.85
   Pimelyl-[acyl-carrier protein] + methanol <-> Pimelyl-[acyl-carrier protein] methyl ester + H2O  (intracellular)
   Genes: NGK_2124 or NGK_1752
   KEGG R09725

9. pimelyl-[acyl-carrier protein]-methyl-ester:NADP+ oxidoreductase, EC 1.3.1.10
   H(+) + NADPH + Enoylpimeloyl-[acp] methyl ester <-> Pimelyl-[acyl-carrier protein] methyl ester + NADP(+)  (intracellular)
   Genes: NGK_2053
   KEGG R10122

10. 3-hydroxyglutaryl-[acp]-methyl-ester:NADP+ oxidoreductase, EC 1.1.1.100
   H(+) + NADPH + 3-Ketoglutaryl-[acp] methyl ester <-> NADP(+) + 3-Hydroxyglutaryl-[acp] methyl ester  (intracellular)
   Genes: NGK_1582 or NGK_2642
   KEGG R10116

11. 3-hydroxyglutaryl-[acp]-methyl-ester hydro-lyase, EC 4.2.1.59
   H2O + Enoylglutaryl-[acp] methyl ester <-> 3-Hydroxyglutaryl-[acp] methyl ester  (intracellular)
   Genes: NGK_2470
   KEGG R10117

12. glutaryl-[acp]-methyl-ester:NADP+ oxidoreductase, EC 1.3.1.10
   H(+) + NADPH + Enoylglutaryl-[acp] methyl ester <-> NADP(+) + Glutaryl-[acp] methyl ester  (intracellular)
   Genes: NGK_2053
   KEGG R10118

13. glutaryl-[acp]-methyl-ester:malonyl-[acyl-carrier protein] C-acyltransferase (decarboxylating), EC 2.3.1.179, 2.3.1.41
   CO(2) + holo-[acyl-carrier protein] + 3-Ketopimeloyl-[acp] methyl ester <-> carboxyacetyl-[acyl-carrier protein] + Glutaryl-[acp] methyl ester  (intracellular)
   Genes: NGK_1583 or NGK_2519
   KEGG R10119

14. S-adenosyl-L-methionine:malonyl-CoA O-methyltransferase, EC 2.1.1.197
   H(+) + S-adenosyl-L-homocysteine + Malonyl-[acp] methyl ester <-> S-adenosyl-L-methionine + carboxyacetyl-[acyl-carrier protein]  (intracellular)
   Genes: NGK_1751
   KEGG R09543

15. dethiobiotin:sulfur sulfurtransferase, EC 2.8.1.6
   2 H(+) + dethiobiotin(1-) + 2 S-adenosyl-L-methionine + 2 e(-) + a sulfur acceptor <-> biotin + 2 5'-deoxyadenosine + 2 L-methionine zwitterion  (intracellular)
   Genes: NGK_0996
   KEGG R01078

16. malonyl-[acyl-carrier protein]-methyl-ester:malonyl-[acyl-carrier protein] C-acyltransferase, EC 2.3.1.179, 2.3.1.41
   CO(2) + holo-[acyl-carrier protein] + 3-Ketoglutaryl-[acp] methyl ester <-> carboxyacetyl-[acyl-carrier protein] + Malonyl-[acp] methyl ester  (intracellular)
   Genes: NGK_1583 or NGK_2519
   KEGG R10115

17. 3-hydroxypimeloyl-[acp]-methyl-ester:NADP+ oxidoreductase, EC 1.1.1.100
   H(+) + NADPH + 3-Ketopimeloyl-[acp] methyl ester <-> NADP(+) + 3-Hydroxypimeloyl-[acp] methyl ester  (intracellular)
   Genes: NGK_1582 or NGK_2642
   KEGG R10120

18. 3-hydroxypimeloyl-[acp]-methyl-ester hydro-lyase, EC 4.2.1.59
   H2O + Enoylpimeloyl-[acp] methyl ester <-> 3-Hydroxypimeloyl-[acp] methyl ester  (intracellular)
   Genes: NGK_2470
   KEGG R10121

Subsystem: Biotin metabolism